One subsystem of SRR9220271.asm1 (Gibbons-Lab/2021_microbiome_course_data), a genome-scale metabolic model of an organism or community that the file does not name: 22 reactions and 1 gene.
The model file names no subsystems; reactions are grouped by the subsystem or pathway that their identifiers have in BiGG, VMH, KEGG or MetaCyc, so a group may be only a fragment of its pathway.

1. 3 Hydroxyacyl ACPCoA Transacylase
   (R)-3-Hydroxyoctanoyl-[acyl-carrier protein] + Coenzyme A ⇌ Acyl carrier protein + (R)-Hydroxyoctanoyl-CoA  (cytosol)

2. 3R  3 Hydroxyacyl CoANADP oxidoreductase, EC 1.1.1.36
   3-Oxooctanoyl-CoA + H+ + Nicotinamide adenine dinucleotide phosphate - reduced ⇌ (R)-Hydroxyoctanoyl-CoA + Nicotinamide adenine dinucleotide phosphate  (cytosol)
   Genes: k141_37_48

3. 3R  3 Hydroxyacyl CoANADP oxidoreductase, EC 1.1.1.36
   3-Oxodecanoyl-CoA + H+ + Nicotinamide adenine dinucleotide phosphate - reduced ⇌ (R)-Hydroxydecanoyl-CoA + Nicotinamide adenine dinucleotide phosphate  (cytosol)
   Genes: k141_37_48

4. R  Hydroxyacyl CoANADP oxidoreductase
   3-Oxododecanoyl-CoA + H+ + Nicotinamide adenine dinucleotide phosphate - reduced ⇌ (R)-3-Hydroxydodecanoyl-CoA + Nicotinamide adenine dinucleotide phosphate  (cytosol)
   Genes: k141_37_48

5. R  Hydroxyacyl CoANADP oxidoreductase
   3 oxo 5Z dodedecenyl CoA + H+ + Nicotinamide adenine dinucleotide phosphate - reduced ⇌ (R)-Hydroxydodecanoyl-5-en-CoA + Nicotinamide adenine dinucleotide phosphate  (cytosol)
   Genes: k141_37_48

6. R  Hydroxyacyl CoANADP oxidoreductase
   3 oxo 6Z dodedecenyl CoA + H+ + Nicotinamide adenine dinucleotide phosphate - reduced ⇌ 3 hydroxy 6Z dodedecenyl CoA + Nicotinamide adenine dinucleotide phosphate  (cytosol)
   Genes: k141_37_48

7. 3R  3 Hydroxyacyl CoANADP oxidoreductase, EC 1.1.1.36
   3-Oxotetradecanoyl-CoA + H+ + Nicotinamide adenine dinucleotide phosphate - reduced ⇌ (R)-3-hydroxytetradecanoyl-coa + Nicotinamide adenine dinucleotide phosphate  (cytosol)
   Genes: k141_37_48

8. 3 hydroxyacyl Coa dehydratase   3R  3 hydroxytetradecanoyl CoA
   (R)-3-hydroxytetradecanoyl-coa ⇌ H2O + Trans-Tetradec-2-enoyl-CoA  (cytosol)

9. R  Hydroxyacyl CoANADP oxidoreductase
   3 oxo 5Z tetradecenyl CoA + H+ + Nicotinamide adenine dinucleotide phosphate - reduced ⇌ 3 hydroxy 5Z tetradecenyl CoA + Nicotinamide adenine dinucleotide phosphate  (cytosol)
   Genes: k141_37_48

10. R  Hydroxyacyl CoANADP oxidoreductase
   3 oxo 7Z tetradecenyl CoA + H+ + Nicotinamide adenine dinucleotide phosphate - reduced ⇌ (R)-3-hydroxy-cis-myristol-7-eoyl-CoA + Nicotinamide adenine dinucleotide phosphate  (cytosol)
   Genes: k141_37_48

11. R  Hydroxyacyl CoANADP oxidoreductase
   3 oxo 5Z 8Z tetradec dienyl CoA + H+ + Nicotinamide adenine dinucleotide phosphate - reduced ⇌ 3 hydroxy 5Z 8Z tetradecedienyl CoA + Nicotinamide adenine dinucleotide phosphate  (cytosol)
   Genes: k141_37_48

12. 3R  3 Hydroxyacyl CoANADP oxidoreductase, EC 1.1.1.36
   3-Oxohexanoyl-CoA + H+ + Nicotinamide adenine dinucleotide phosphate - reduced ⇌ (R)-Hydroxyhexanoyl-CoA + Nicotinamide adenine dinucleotide phosphate  (cytosol)
   Genes: k141_37_48

13. 3R  3 Hydroxyacyl CoANADP oxidoreductase
   3 oxoheptanoyl CoA + H+ + Nicotinamide adenine dinucleotide phosphate - reduced ⇌ 3 Hydroxyheptanoyl CoA + Nicotinamide adenine dinucleotide phosphate  (cytosol)
   Genes: k141_37_48

14. 3R  3 Hydroxyacyl CoANADP oxidoreductase
   3 Oxononanoyl CoA + H+ + Nicotinamide adenine dinucleotide phosphate - reduced ⇌ 3 Hydroxynonanoyl CoA + Nicotinamide adenine dinucleotide phosphate  (cytosol)
   Genes: k141_37_48

15. R  Hydroxyacyl CoANADP oxidoreductase
   3 Oxophenyldecanoyl CoA + H+ + Nicotinamide adenine dinucleotide phosphate - reduced ⇌ 3 Hydroxyphenyldecanoyl CoA + Nicotinamide adenine dinucleotide phosphate  (cytosol)
   Genes: k141_37_48

16. R  Hydroxyacyl CoANADP oxidoreductase
   3 Oxophenylbutanoyl CoA + H+ + Nicotinamide adenine dinucleotide phosphate - reduced ⇌ 3 Hydroxyphenylbutanoyl CoA + Nicotinamide adenine dinucleotide phosphate  (cytosol)
   Genes: k141_37_48

17. R  Hydroxyacyl CoANADP oxidoreductase
   3 Oxophenylpentanoyl CoA + H+ + Nicotinamide adenine dinucleotide phosphate - reduced ⇌ 3 Hydroxyphenylpentanoyl CoA + Nicotinamide adenine dinucleotide phosphate  (cytosol)
   Genes: k141_37_48

18. R  Hydroxyacyl CoANADP oxidoreductase
   3 Oxophenylhexanoyl CoA + H+ + Nicotinamide adenine dinucleotide phosphate - reduced ⇌ 3 Hydroxyphenylhexanoyl CoA + Nicotinamide adenine dinucleotide phosphate  (cytosol)
   Genes: k141_37_48

19. R  Hydroxyacyl CoANADP oxidoreductase
   3 Oxophenylheptanoyl CoA + H+ + Nicotinamide adenine dinucleotide phosphate - reduced ⇌ 3 Hydroxyphenylheptanoyl CoA + Nicotinamide adenine dinucleotide phosphate  (cytosol)
   Genes: k141_37_48

20. R  Hydroxyacyl CoANADP oxidoreductase
   3 Oxophenyloctanoyl CoA + H+ + Nicotinamide adenine dinucleotide phosphate - reduced ⇌ 3 Hydroxyphenyloctanoyl CoA + Nicotinamide adenine dinucleotide phosphate  (cytosol)
   Genes: k141_37_48

21. R  Hydroxyacyl CoANADP oxidoreductase
   3 Oxophenylnonanoyl CoA + H+ + Nicotinamide adenine dinucleotide phosphate - reduced ⇌ 3 Hydroxyphenylnonanoyl CoA + Nicotinamide adenine dinucleotide phosphate  (cytosol)
   Genes: k141_37_48

22. R  Hydroxyacyl CoANADP oxidoreductase
   3 Oxo 6 acetylthiohexanoyl CoA + H+ + Nicotinamide adenine dinucleotide phosphate - reduced ⇌ 3 Hydroxy 6 acetylthiohexanoyl CoA + Nicotinamide adenine dinucleotide phosphate  (cytosol)
   Genes: k141_37_48

Subsystem: PHAs Metabolism